A KEGG organism pathway
Organism: Variovorax paradoxus EPS (Prokaryotes > Bacteria > Betaproteobacteria > Variovorax) (part 1 of 2)
Projected from a reference pathway through KEGG orthologs, so not all of it need apply to this organism.

Reaction sequence 1:
1. L-Glutamate => L-Glutamyl-tRNA(Glu). tRNA(Glu) + L-Glutamate + ATP <=> L-Glutamyl-tRNA(Glu) + Diphosphate + AMP (R05578, EC 6.1.1.17). Catalysed by glutamyl-tRNA synthetase: Varpa_4351.
2. L-Glutamyl-tRNA(Glu) => (S)-4-Amino-5-oxopentanoate. L-Glutamyl-tRNA(Glu) + NADPH + H+ <=> (S)-4-Amino-5-oxopentanoate + tRNA(Glu) + NADP+ (R04109, EC 1.2.1.70). Catalysed by glutamyl-tRNA reductase: Varpa_4817.
3. (S)-4-Amino-5-oxopentanoate => 5-Aminolevulinate. 5-Aminolevulinate <=> (S)-4-Amino-5-oxopentanoate (R02272, EC 5.4.3.8). Catalysed by glutamate-1-semialdehyde 2,1-aminomutase: Varpa_2610, Varpa_5230.
4. 5-Aminolevulinate => Porphobilinogen. 2 5-Aminolevulinate <=> Porphobilinogen + 2 H2O (R00036, EC 4.2.1.24). Catalysed by porphobilinogen synthase: Varpa_5605.
5. Porphobilinogen => Hydroxymethylbilane. 4 Porphobilinogen + H2O <=> Hydroxymethylbilane + 4 Ammonia (R00084, EC 2.5.1.61). Catalysed by hydroxymethylbilane synthase: Varpa_1513.
6. Hydroxymethylbilane => Uroporphyrinogen III. Hydroxymethylbilane <=> Uroporphyrinogen III + H2O (R03165, EC 4.2.1.75). Catalysed by uroporphyrinogen-III synthase: Varpa_1514.
7. Uroporphyrinogen III => Coproporphyrinogen III. Uroporphyrinogen III <=> Coproporphyrinogen III + 4 CO2 (R03197, EC 4.1.1.37). Catalysed by uroporphyrinogen decarboxylase: Varpa_0746.
8. Coproporphyrinogen III => Protoporphyrinogen IX. Coproporphyrinogen III + Oxygen <=> Protoporphyrinogen IX + 2 CO2 + 2 H2O (R03220, EC 1.3.3.3). Catalysed by coproporphyrinogen III oxidase: Varpa_2709.
9. Protoporphyrinogen IX => Protoporphyrin. Protoporphyrinogen IX + 3 Acceptor <=> Protoporphyrin + 3 Reduced acceptor (R12605, EC 1.3.99.-). Catalysed by protoporphyrinogen IX oxidase: Varpa_5604.
10. Protoporphyrin => Heme. Protoporphyrin + Fe2+ <=> Heme + 2 H+ (R00310, EC 4.98.1.1). Catalysed by protoporphyrin/coproporphyrin ferrochelatase: Varpa_3435.

Reaction sequence 2:
1. Cob(II)yrinate a,c diamide => Adenosyl cobyrinate a,c diamide. 2 ATP + 2 Cob(II)yrinate a,c diamide + [Reduced NADPH---hemoprotein reductase] <=> 2 Triphosphate + 2 Adenosyl cobyrinate a,c diamide + [Oxidized NADPH---hemoprotein reductase] (R12184, EC 2.5.1.17). Catalysed by cob(I)alamin adenosyltransferase: Varpa_0059; cob(I)alamin adenosyltransferase: Varpa_3373.
2. Adenosyl cobyrinate a,c diamide => Adenosyl cobyrinate hexaamide. Adenosyl cobyrinate a,c diamide + 4 L-Glutamine + 4 ATP + 4 H2O <=> Adenosyl cobyrinate hexaamide + 4 L-Glutamate + 4 Orthophosphate + 4 ADP (R05225, EC 6.3.5.10). Catalysed by adenosylcobyric acid synthase: Varpa_3357.
3. Adenosyl cobyrinate hexaamide => Adenosyl cobinamide. ATP + Adenosyl cobyrinate hexaamide + (R)-1-Aminopropan-2-ol <=> ADP + Orthophosphate + Adenosyl cobinamide (R07302, EC 6.3.1.10). Catalysed by adenosylcobinamide-phosphate synthase: Varpa_1634, Varpa_3368.
4. Adenosyl cobinamide => Adenosyl cobinamide phosphate. Adenosyl cobinamide + ATP <=> Adenosyl cobinamide phosphate + ADP (R05221, EC 2.7.1.156). Catalysed by adenosylcobinamide kinase / adenosylcobinamide-phosphate guanylyltransferase: Varpa_3377. Alternatively: Adenosyl cobinamide + GTP <=> Adenosyl cobinamide phosphate + GDP (R06558, EC 2.7.1.156). Catalysed by adenosylcobinamide kinase / adenosylcobinamide-phosphate guanylyltransferase: Varpa_3377.
Alternative to steps 3-4: Adenosyl cobyrinate hexaamide => Adenosyl cobinamide phosphate. Adenosyl cobyrinate hexaamide + D-1-Aminopropan-2-ol O-phosphate + ATP <=> Adenosyl cobinamide phosphate + ADP + Orthophosphate (R06529, EC 6.3.1.10). Catalysed by adenosylcobinamide-phosphate synthase: Varpa_1634, Varpa_3368.
5. Adenosyl cobinamide phosphate => Adenosine-GDP-cobinamide. Adenosyl cobinamide phosphate + GTP <=> Adenosine-GDP-cobinamide + Diphosphate (R05222, EC 2.7.7.62). Catalysed by adenosylcobinamide kinase / adenosylcobinamide-phosphate guanylyltransferase: Varpa_3377.
6. New starting compound: Dimethylbenzimidazole => N1-(5-Phospho-alpha-D-ribosyl)-5,6-dimethylbenzimidazole. Nicotinate D-ribonucleotide + Dimethylbenzimidazole <=> Nicotinate + N1-(5-Phospho-alpha-D-ribosyl)-5,6-dimethylbenzimidazole + H+ (R04148, EC 2.4.2.21). Catalysed by nicotinate-nucleotide--dimethylbenzimidazole phosphoribosyltransferase: Varpa_3356.
7. N1-(5-Phospho-alpha-D-ribosyl)-5,6-dimethylbenzimidazole => alpha-Ribazole. N1-(5-Phospho-alpha-D-ribosyl)-5,6-dimethylbenzimidazole + H2O <=> alpha-Ribazole + Orthophosphate (R04594, EC 3.1.3.73). Catalysed by alpha-ribazole phosphatase: Varpa_3354.
8. Adenosine-GDP-cobinamide + alpha-Ribazole => Cobamide coenzyme. Cobamide coenzyme + GMP <=> Adenosine-GDP-cobinamide + alpha-Ribazole (R05223, EC 2.7.8.26). Catalysed by adenosylcobinamide-GDP ribazoletransferase: Varpa_3355.

Reaction sequence 3:
1. Malonyl-[acyl-carrier protein] => Malonyl-[acp] methyl ester. S-Adenosyl-L-methionine + Malonyl-[acyl-carrier protein] <=> S-Adenosyl-L-homocysteine + Malonyl-[acp] methyl ester (R09543, EC 2.1.1.197). Catalysed by malonyl-CoA O-methyltransferase: Varpa_5056.
2. Malonyl-[acp] methyl ester => 3-Ketoglutaryl-[acp] methyl ester. Malonyl-[acp] methyl ester + Malonyl-[acyl-carrier protein] <=> 3-Ketoglutaryl-[acp] methyl ester + CO2 + Acyl-carrier protein (R10115, EC 2.3.1.179, 2.3.1.41). Catalysed by 3-oxoacyl-[acyl-carrier-protein] synthase I: Varpa_0268, Varpa_0576, Varpa_2237; 3-oxoacyl-[acyl-carrier-protein] synthase II: Varpa_0036, Varpa_1534, Varpa_2129.
3. 3-Ketoglutaryl-[acp] methyl ester => 3-Hydroxyglutaryl-[acp] methyl ester. 3-Ketoglutaryl-[acp] methyl ester + NADPH + H+ <=> 3-Hydroxyglutaryl-[acp] methyl ester + NADP+ (R10116, EC 1.1.1.100). Catalysed by 3-oxoacyl-[acyl-carrier protein] reductase: Varpa_1351, Varpa_1532, Varpa_1655, Varpa_1805, Varpa_1891, Varpa_2256, Varpa_2639, Varpa_2640, Varpa_3230, Varpa_3776, Varpa_5743.
4. 3-Hydroxyglutaryl-[acp] methyl ester => Enoylglutaryl-[acp] methyl ester. 3-Hydroxyglutaryl-[acp] methyl ester <=> Enoylglutaryl-[acp] methyl ester + H2O (R10117, EC 4.2.1.59). Catalysed by 3-hydroxyacyl-[acyl-carrier-protein] dehydratase: Varpa_3316.
5. Enoylglutaryl-[acp] methyl ester => Glutaryl-[acp] methyl ester. Enoylglutaryl-[acp] methyl ester + NADPH + H+ <=> Glutaryl-[acp] methyl ester + NADP+ (R10118, EC 1.3.1.10). Catalysed by enoyl-[acyl-carrier protein] reductase I: Varpa_2841.
6. Glutaryl-[acp] methyl ester => 3-Ketopimeloyl-[acp] methyl ester. Glutaryl-[acp] methyl ester + Malonyl-[acyl-carrier protein] <=> 3-Ketopimeloyl-[acp] methyl ester + CO2 + Acyl-carrier protein (R10119, EC 2.3.1.179, 2.3.1.41). Catalysed by 3-oxoacyl-[acyl-carrier-protein] synthase I: Varpa_0268, Varpa_0576, Varpa_2237; 3-oxoacyl-[acyl-carrier-protein] synthase II: Varpa_0036, Varpa_1534, Varpa_2129.
7. 3-Ketopimeloyl-[acp] methyl ester => 3-Hydroxypimeloyl-[acp] methyl ester. 3-Ketopimeloyl-[acp] methyl ester + NADPH + H+ <=> 3-Hydroxypimeloyl-[acp] methyl ester + NADP+ (R10120, EC 1.1.1.100). Catalysed by 3-oxoacyl-[acyl-carrier protein] reductase: Varpa_1351, Varpa_1532, Varpa_1655, Varpa_1805, Varpa_1891, Varpa_2256, Varpa_2639, Varpa_2640, Varpa_3230, Varpa_3776, Varpa_5743.
8. 3-Hydroxypimeloyl-[acp] methyl ester => Enoylpimeloyl-[acp] methyl ester. 3-Hydroxypimeloyl-[acp] methyl ester <=> Enoylpimeloyl-[acp] methyl ester + H2O (R10121, EC 4.2.1.59). Catalysed by 3-hydroxyacyl-[acyl-carrier-protein] dehydratase: Varpa_3316.
9. Enoylpimeloyl-[acp] methyl ester => Pimeloyl-[acyl-carrier protein] methyl ester. Enoylpimeloyl-[acp] methyl ester + NADPH + H+ <=> Pimeloyl-[acyl-carrier protein] methyl ester + NADP+ (R10122, EC 1.3.1.10). Catalysed by enoyl-[acyl-carrier protein] reductase I: Varpa_2841.
10. Pimeloyl-[acyl-carrier protein] methyl ester => Pimeloyl-[acyl-carrier protein]. Pimeloyl-[acyl-carrier protein] methyl ester + H2O <=> Pimeloyl-[acyl-carrier protein] + Methanol (R09725, EC 3.1.1.85). Catalysed by pimeloyl-[acyl-carrier protein] methyl ester esterase: Varpa_3250.

Reaction sequence 4:
1. GTP => 2,5-Diamino-6-(5-phospho-D-ribosylamino)pyrimidin-4(3H)-one. GTP + 4 H2O <=> Formate + 2,5-Diamino-6-(5-phospho-D-ribosylamino)pyrimidin-4(3H)-one + 2 Orthophosphate (R00425, EC 3.5.4.25). Catalysed by 3,4-dihydroxy 2-butanone 4-phosphate synthase / GTP cyclohydrolase II: Varpa_3524.
2. 2,5-Diamino-6-(5-phospho-D-ribosylamino)pyrimidin-4(3H)-one => 5-Amino-6-(5'-phosphoribosylamino)uracil. 2,5-Diamino-6-(5-phospho-D-ribosylamino)pyrimidin-4(3H)-one + H2O <=> 5-Amino-6-(5'-phosphoribosylamino)uracil + Ammonia (R03459, EC 3.5.4.26). Catalysed by diaminohydroxyphosphoribosylaminopyrimidine deaminase / 5-amino-6-(5-phosphoribosylamino)uracil reductase: Varpa_3522.
3. 5-Amino-6-(5'-phosphoribosylamino)uracil => 5-Amino-6-(5'-phospho-D-ribitylamino)uracil. 5-Amino-6-(5'-phospho-D-ribitylamino)uracil + NADP+ <=> 5-Amino-6-(5'-phosphoribosylamino)uracil + NADPH + H+ (R03458, EC 1.1.1.193). Catalysed by diaminohydroxyphosphoribosylaminopyrimidine deaminase / 5-amino-6-(5-phosphoribosylamino)uracil reductase: Varpa_3522.
4. 5-Amino-6-(5'-phospho-D-ribitylamino)uracil => 5-Amino-6-(1-D-ribitylamino)uracil. 5-Amino-6-(5'-phospho-D-ribitylamino)uracil + H2O <=> 5-Amino-6-(1-D-ribitylamino)uracil + Orthophosphate (R07280, EC 3.1.3.104). Catalysed by FMN hydrolase / 5-amino-6-(5-phospho-D-ribitylamino)uracil phosphatase: Varpa_3434.
5. New starting compound: D-Ribulose 5-phosphate => L-3,4-Dihydroxybutan-2-one 4-phosphate. D-Ribulose 5-phosphate <=> L-3,4-Dihydroxybutan-2-one 4-phosphate + Formate (R07281, EC 4.1.99.12). Catalysed by 3,4-dihydroxy 2-butanone 4-phosphate synthase / GTP cyclohydrolase II: Varpa_3524.
6. 5-Amino-6-(1-D-ribitylamino)uracil + L-3,4-Dihydroxybutan-2-one 4-phosphate => 6,7-Dimethyl-8-(D-ribityl)lumazine. 5-Amino-6-(1-D-ribitylamino)uracil + L-3,4-Dihydroxybutan-2-one 4-phosphate <=> 6,7-Dimethyl-8-(D-ribityl)lumazine + 2 H2O + Orthophosphate (R04457, EC 2.5.1.78). Catalysed by 6,7-dimethyl-8-ribityllumazine synthase: Varpa_3525, Varpa_3966.
7. 6,7-Dimethyl-8-(D-ribityl)lumazine => Riboflavin. 2 6,7-Dimethyl-8-(D-ribityl)lumazine <=> Riboflavin + 5-Amino-6-(1-D-ribitylamino)uracil (R00066, EC 2.5.1.9). Catalysed by riboflavin synthase: Varpa_3523.
8. Riboflavin => FMN. ATP + Riboflavin <=> ADP + FMN (R00549, EC 2.7.1.26). Catalysed by riboflavin kinase / FMN adenylyltransferase: Varpa_1370.
9. FMN => FAD. ATP + FMN <=> Diphosphate + FAD (R00161, EC 2.7.7.2). Catalysed by riboflavin kinase / FMN adenylyltransferase: Varpa_1370.

Reaction sequence 5:
1. L-Aspartate => Iminoaspartate. L-Aspartate + Oxygen <=> Iminoaspartate + Hydrogen peroxide (R00481, EC 1.4.3.16). Catalysed by L-aspartate oxidase: Varpa_4759. Alternatively: L-Aspartate + NAD+ <=> Iminoaspartate + NADH + H+ (R07410, EC 1.4.1.21). Catalysed by aspartate dehydrogenase: Varpa_3589. Alternatively: L-Aspartate + NADP+ <=> Iminoaspartate + NADPH + H+ (R07407, EC 1.4.1.21). Catalysed by aspartate dehydrogenase: Varpa_3589.
2. Iminoaspartate => Quinolinate. Quinolinate + 2 H2O + Orthophosphate <=> Iminoaspartate + Glycerone phosphate (R04292, EC 2.5.1.72). Catalysed by quinolinate synthase: Varpa_4764.
3. Quinolinate => Nicotinate D-ribonucleotide. Nicotinate D-ribonucleotide + Diphosphate + CO2 <=> Quinolinate + 5-Phospho-alpha-D-ribose 1-diphosphate (R03348, EC 2.4.2.19). Catalysed by nicotinate-nucleotide pyrophosphorylase (carboxylating): Varpa_4765.
4. Nicotinate D-ribonucleotide => Deamino-NAD+. ATP + Nicotinate D-ribonucleotide <=> Diphosphate + Deamino-NAD+ (R03005, EC 2.7.7.18). Catalysed by nicotinate-nucleotide adenylyltransferase: Varpa_2710.
5. Deamino-NAD+ => NAD+. ATP + Deamino-NAD+ + Ammonia <=> AMP + Diphosphate + NAD+ (R00189, EC 6.3.1.5). Catalysed by NAD+ synthase: Varpa_0737. Alternatively: ATP + Deamino-NAD+ + L-Glutamine + H2O <=> AMP + Diphosphate + NAD+ + L-Glutamate (R00257, EC 6.3.5.1). Catalysed by NAD+ synthase (glutamine-hydrolysing): Varpa_2543.

Reaction sequence 6 (genes listed for only part of it):
1. GTP => Formamidopyrimidine nucleoside triphosphate. GTP + H2O <=> Formamidopyrimidine nucleoside triphosphate (R00428, EC 3.5.4.16). Catalysed by GTP cyclohydrolase IA: Varpa_4787.
2. Formamidopyrimidine nucleoside triphosphate => 2,5-Diaminopyrimidine nucleoside triphosphate. Formamidopyrimidine nucleoside triphosphate + H2O <=> 2,5-Diaminopyrimidine nucleoside triphosphate + Formate (R05046, EC 3.5.4.16). Catalysed by GTP cyclohydrolase IA: Varpa_4787.
3. 2,5-Diaminopyrimidine nucleoside triphosphate <=> 2,5-Diamino-6-(5'-triphosphoryl-3',4'-trihydroxy-2'-oxopentyl)-amino-4-oxopyrimidine (R05048, EC 3.5.4.16). Catalysed by GTP cyclohydrolase IA: Varpa_4787.
4. 2,5-Diamino-6-(5'-triphosphoryl-3',4'-trihydroxy-2'-oxopentyl)-amino-4-oxopyrimidine => 7,8-Dihydroneopterin 3'-triphosphate. 7,8-Dihydroneopterin 3'-triphosphate + H2O <=> 2,5-Diamino-6-(5'-triphosphoryl-3',4'-trihydroxy-2'-oxopentyl)-amino-4-oxopyrimidine (R04639, EC 3.5.4.16). Catalysed by GTP cyclohydrolase IA: Varpa_4787.
5. 7,8-Dihydroneopterin 3'-triphosphate => Dihydroneopterin phosphate. 7,8-Dihydroneopterin 3'-triphosphate + H2O <=> Dihydroneopterin phosphate + Diphosphate (R04638, EC 3.6.1.67). Catalysed by dihydroneopterin triphosphate diphosphatase: Varpa_4789.
6. Dihydroneopterin phosphate => 7,8-Dihydroneopterin. Reaction R04621. No gene is listed for this step.
7. 7,8-Dihydroneopterin => 6-(Hydroxymethyl)-7,8-dihydropterin. 7,8-Dihydroneopterin <=> Glycolaldehyde + 6-(Hydroxymethyl)-7,8-dihydropterin (R03504, EC 4.1.2.25). Catalysed by 7,8-dihydroneopterin aldolase/epimerase/oxygenase: Varpa_1036.
8. 6-(Hydroxymethyl)-7,8-dihydropterin => 6-Hydroxymethyl-7,8-dihydropterin diphosphate. ATP + 6-(Hydroxymethyl)-7,8-dihydropterin <=> AMP + 6-Hydroxymethyl-7,8-dihydropterin diphosphate (R03503, EC 2.7.6.3). Catalysed by 2-amino-4-hydroxy-6-hydroxymethyldihydropteridine diphosphokinase: Varpa_1624.
9. From the product of step 7: 6-(Hydroxymethyl)-7,8-dihydropterin => Dihydropteroate. 6-(Hydroxymethyl)-7,8-dihydropterin + 4-Aminobenzoate <=> Dihydropteroate + H2O (R03066, EC 2.5.1.15). Catalysed by dihydropteroate synthase: Varpa_3302.
10. From the product of step 8: 6-Hydroxymethyl-7,8-dihydropterin diphosphate => Dihydropteroate. 6-Hydroxymethyl-7,8-dihydropterin diphosphate + 4-Aminobenzoate <=> Diphosphate + Dihydropteroate (R03067, EC 2.5.1.15). Catalysed by dihydropteroate synthase: Varpa_3302.
11. Dihydropteroate => Dihydrofolate. ATP + Dihydropteroate + L-Glutamate <=> ADP + Orthophosphate + Dihydrofolate (R02237, EC 6.3.2.12, 6.3.2.17). Catalysed by dihydrofolate synthase / folylpolyglutamate synthase: Varpa_4356.
12. Dihydrofolate <=> Tetrahydrofolate. Tetrahydrofolate + NAD+ <=> Dihydrofolate + NADH + H+ (R00936, EC 1.5.1.3). Catalysed by dihydrofolate reductase: Varpa_1813. Alternatively: Tetrahydrofolate + NADP+ <=> Dihydrofolate + NADPH + H+ (R00939, EC 1.5.1.3). Catalysed by dihydrofolate reductase: Varpa_1813.

Reaction sequence 7:
1. UMP <=> UDP. ATP + UMP <=> ADP + UDP (R00158, EC 2.7.4.22). Catalysed by uridylate kinase: Varpa_3325.
2. UDP <=> UTP. ATP + UDP <=> ADP + UTP (R00156, EC 2.7.4.6). Catalysed by nucleoside-diphosphate kinase: Varpa_3707.
3. UTP => CTP. ATP + UTP + Ammonia <=> ADP + Orthophosphate + CTP (R00571, EC 6.3.4.2). Catalysed by CTP synthase: Varpa_2170. Alternatively: ATP + UTP + L-Glutamine + H2O <=> ADP + Orthophosphate + CTP + L-Glutamate (R00573, EC 6.3.4.2). Catalysed by CTP synthase: Varpa_2170.
4. CTP <=> CDP. ATP + CDP <=> ADP + CTP (R00570, EC 2.7.4.6). Catalysed by nucleoside-diphosphate kinase: Varpa_3707.

Reaction sequence 8:
1. Pantothenate => D-4'-Phosphopantothenate. ATP + Pantothenate <=> ADP + D-4'-Phosphopantothenate (R03018, EC 2.7.1.33). Catalysed by type III pantothenate kinase: Varpa_5627.
2. D-4'-Phosphopantothenate => (R)-4'-Phosphopantothenoyl-L-cysteine. CTP + D-4'-Phosphopantothenate + L-Cysteine <=> CMP + Diphosphate + (R)-4'-Phosphopantothenoyl-L-cysteine (R04231, EC 6.3.2.5). Catalysed by phosphopantothenoylcysteine decarboxylase / phosphopantothenate---cysteine ligase: Varpa_2171.
3. (R)-4'-Phosphopantothenoyl-L-cysteine => Pantetheine 4'-phosphate. (R)-4'-Phosphopantothenoyl-L-cysteine <=> Pantetheine 4'-phosphate + CO2 (R03269, EC 4.1.1.36). Catalysed by phosphopantothenoylcysteine decarboxylase / phosphopantothenate---cysteine ligase: Varpa_2171.
4. Pantetheine 4'-phosphate => Dephospho-CoA. ATP + Pantetheine 4'-phosphate <=> Diphosphate + Dephospho-CoA (R03035, EC 2.7.7.3). Catalysed by pantetheine-phosphate adenylyltransferase: Varpa_5021.
5. Dephospho-CoA => CoA. ATP + Dephospho-CoA <=> ADP + CoA (R00130, EC 2.7.1.24). Catalysed by dephospho-CoA kinase: Varpa_4835.

Reaction sequence 9:
1. Pimeloyl-[acyl-carrier protein] => 8-Amino-7-oxononanoate. Pimeloyl-[acyl-carrier protein] + L-Alanine <=> 8-Amino-7-oxononanoate + Acyl-carrier protein + CO2 (R10124, EC 2.3.1.47). Catalysed by 8-amino-7-oxononanoate synthase: Varpa_2967.
2. New starting compound: Pimeloyl-CoA => 8-Amino-7-oxononanoate. Pimeloyl-CoA + L-Alanine <=> 8-Amino-7-oxononanoate + CoA + CO2 (R03210, EC 2.3.1.47). Catalysed by 8-amino-7-oxononanoate synthase: Varpa_2967.
3. 8-Amino-7-oxononanoate => 7,8-Diaminononanoate. S-Adenosyl-L-methionine + 8-Amino-7-oxononanoate <=> S-Adenosyl-4-methylthio-2-oxobutanoate + 7,8-Diaminononanoate (R03231, EC 2.6.1.62). Catalysed by adenosylmethionine---8-amino-7-oxononanoate aminotransferase: Varpa_2966.
4. 7,8-Diaminononanoate => Dethiobiotin. ATP + 7,8-Diaminononanoate + CO2 <=> ADP + Orthophosphate + Dethiobiotin (R03182, EC 6.3.3.3). Catalysed by dethiobiotin synthetase: Varpa_2968.
5. Dethiobiotin => Biotin. Dethiobiotin + Sulfur donor + 2 S-Adenosyl-L-methionine + 2 e- + 2 H+ <=> Biotin + 2 L-Methionine + 2 5'-Deoxyadenosine (R01078, EC 2.8.1.6). Catalysed by biotin synthase: Varpa_3759.

Reaction sequence 10:
1. GTP => (8S)-3',8-Cyclo-7,8-dihydroguanosine 5'-triphosphate. GTP + S-Adenosyl-L-methionine + Reduced acceptor <=> (8S)-3',8-Cyclo-7,8-dihydroguanosine 5'-triphosphate + 5'-Deoxyadenosine + L-Methionine + Acceptor (R09394, EC 4.1.99.22). Catalysed by GTP 3',8-cyclase: Varpa_2519.
2. (8S)-3',8-Cyclo-7,8-dihydroguanosine 5'-triphosphate => Precursor Z. (8S)-3',8-Cyclo-7,8-dihydroguanosine 5'-triphosphate + H2O <=> Precursor Z + Diphosphate (R11372, EC 4.6.1.17). Catalysed by cyclic pyranopterin monophosphate synthase: Varpa_5898.
3. Precursor Z => Molybdopterin. Precursor Z + 2 Thiocarboxy-[sulfur-carrier protein] <=> Molybdopterin + 2 Sulfur-carrier protein (R09395, EC 2.8.1.12). Catalysed by molybdopterin synthase catalytic subunit: Varpa_2099.
4. Molybdopterin => Adenylated molybdopterin. ATP + Molybdopterin <=> Diphosphate + Adenylated molybdopterin (R09726, EC 2.7.7.75). Catalysed by molybdopterin adenylyltransferase: Varpa_4075.
5. Adenylated molybdopterin => Molybdoenzyme molybdenum cofactor. Adenylated molybdopterin + Molybdate <=> Molybdoenzyme molybdenum cofactor + AMP + H2O (R09735, EC 2.10.1.1). Catalysed by molybdopterin molybdotransferase: Varpa_2096, Varpa_2517, Varpa_3623, Varpa_3624.

Reaction sequence 11:
1. IMP => N6-(1,2-Dicarboxyethyl)-AMP. GTP + IMP + L-Aspartate <=> GDP + Orthophosphate + N6-(1,2-Dicarboxyethyl)-AMP (R01135, EC 6.3.4.4). Catalysed by adenylosuccinate synthase: Varpa_3692, Varpa_4463.
2. N6-(1,2-Dicarboxyethyl)-AMP => AMP. N6-(1,2-Dicarboxyethyl)-AMP <=> Fumarate + AMP (R01083, EC 4.3.2.2). Catalysed by adenylosuccinate lyase: Varpa_5888.
3. AMP => ADP. ATP + AMP <=> 2 ADP (R00127, EC 2.7.4.3). Catalysed by adenylate kinase: Varpa_3289.
4. ADP => ATP. ATP + NDP <=> ADP + Nucleoside triphosphate (R00331, EC 2.7.4.6). Catalysed by nucleoside-diphosphate kinase: Varpa_3707.

Reaction sequence 12:
1. Octanoyl-[acp] => [Lipoyl-carrier protein E2]-N6-octanoyl-L-lysine. Octanoyl-[acp] + Lipoyl-carrier protein E2 <=> [Lipoyl-carrier protein E2]-N6-octanoyl-L-lysine + Acyl-carrier protein (R12427, EC 2.3.1.181). Catalysed by lipoyl(octanoyl) transferase: Varpa_5518.
2. [Lipoyl-carrier protein E2]-N6-octanoyl-L-lysine => Enzyme N6-(dihydrolipoyl)lysine. [Lipoyl-carrier protein E2]-N6-octanoyl-L-lysine + [Fe-S] cluster scaffold protein carrying a [4Fe-4S]2+ cluster + 2 S-Adenosyl-L-methionine + 2 Reduced [2Fe-2S] ferredoxin + 8 H+ <=> Enzyme N6-(dihydrolipoyl)lysine + [Fe-S] cluster scaffold protein + 2 Hydrogen sulfide + 4 Fe2+ + 2 L-Methionine + 2 5'-Deoxyadenosine + 2 Oxidized [2Fe-2S] ferredoxin (R12423, EC 2.8.1.8). Catalysed by lipoyl synthase: Varpa_5519.

Name of this pathway: Biosynthesis of cofactors - Variovorax paradoxus EPS
KEGG pathway vpe01240
Class: Pathway map
